# Folate biosynthesis - Vibrio anguillarum M3
KEGG pathway lag00790
Organism: Vibrio anguillarum M3 (Prokaryotes > Bacteria > other Gammaproteobacteria > Vibrio)
Genes are placed on KEGG's reference pathway by orthology. The organism may not use every step.
Only part of this genome's gene assignments is listed here.
Class: Metabolism > Metabolism of cofactors and vitamins

Reactions
- 7,8-Dihydroneopterin => 6-(Hydroxymethyl)-7,8-dihydropterin. 7,8-Dihydroneopterin <=> Glycolaldehyde + 6-(Hydroxymethyl)-7,8-dihydropterin (R03504, EC 4.1.2.25). Catalysed by 7,8-dihydroneopterin aldolase/epimerase/oxygenase: folB (N175_13035).
- 6-(Hydroxymethyl)-7,8-dihydropterin => 6-Hydroxymethyl-7,8-dihydropterin diphosphate. ATP + 6-(Hydroxymethyl)-7,8-dihydropterin <=> AMP + 6-Hydroxymethyl-7,8-dihydropterin diphosphate (R03503, EC 2.7.6.3). Catalysed by 2-amino-4-hydroxy-6-hydroxymethyldihydropteridine diphosphokinase: N175_13030.
- 6-(Hydroxymethyl)-7,8-dihydropterin => Dihydropteroate. 6-(Hydroxymethyl)-7,8-dihydropterin + 4-Aminobenzoate <=> Dihydropteroate + H2O (R03066, EC 2.5.1.15). Catalysed by dihydropteroate synthase: folP (N175_12440).
- 6-Hydroxymethyl-7,8-dihydropterin diphosphate => Dihydropteroate. 6-Hydroxymethyl-7,8-dihydropterin diphosphate + 4-Aminobenzoate <=> Diphosphate + Dihydropteroate (R03067, EC 2.5.1.15). Catalysed by dihydropteroate synthase: folP.
- GTP => 2,5-Diamino-6-(5-phospho-D-ribosylamino)pyrimidin-4(3H)-one. GTP + 4 H2O <=> Formate + 2,5-Diamino-6-(5-phospho-D-ribosylamino)pyrimidin-4(3H)-one + 2 Orthophosphate (R00425, EC 3.5.4.25). Catalysed by GTP cyclohydrolase II: N175_07655; 3,4-dihydroxy 2-butanone 4-phosphate synthase / GTP cyclohydrolase II: N175_04655.
- 7-Cyano-7-carbaguanine => 7-Aminomethyl-7-carbaguanine. 7-Aminomethyl-7-carbaguanine + 2 NADP+ <=> 7-Cyano-7-carbaguanine + 2 NADPH + 2 H+ (R07605, EC 1.7.1.13). Catalysed by 7-cyano-7-deazaguanine reductase: queF (N175_11100).
- (8S)-3',8-Cyclo-7,8-dihydroguanosine 5'-triphosphate => Precursor Z. (8S)-3',8-Cyclo-7,8-dihydroguanosine 5'-triphosphate + H2O <=> Precursor Z + Diphosphate (R11372, EC 4.6.1.17). Catalysed by cyclic pyranopterin monophosphate synthase: moaC (N175_10395).
- Precursor Z => Molybdopterin. Precursor Z + 2 Thiocarboxy-[sulfur-carrier protein] <=> Molybdopterin + 2 Sulfur-carrier protein (R09395, EC 2.8.1.12). Catalysed by molybdopterin synthase catalytic subunit: moaE (N175_10385).
- Molybdopterin => Adenylated molybdopterin. ATP + Molybdopterin <=> Diphosphate + Adenylated molybdopterin (R09726, EC 2.7.7.75). Catalysed by molybdopterin adenylyltransferase: N175_10400.
- 7,8-Dihydroneopterin => 7,8-Dihydroxanthopterin. 7,8-Dihydroneopterin + Oxygen <=> 7,8-Dihydroxanthopterin + Formate + Glycolaldehyde (R11037, EC 1.13.11.81). Catalysed by 7,8-dihydroneopterin aldolase/epimerase/oxygenase: folB.
- 7,8-Dihydroneopterin <=> 7,8-Dihydromonapterin (R11073, EC 5.1.99.8). Catalysed by 7,8-dihydroneopterin aldolase/epimerase/oxygenase: folB.
- Tetrahydrobiopterin => 4a-Hydroxytetrahydrobiopterin. L-Phenylalanine + Tetrahydrobiopterin + Oxygen <=> L-Tyrosine + 4a-Hydroxytetrahydrobiopterin (R07211, EC 1.14.16.1). Catalysed by phenylalanine-4-hydroxylase: phhA (N175_18040).
- Chorismate => 4-Amino-4-deoxychorismate. Chorismate + L-Glutamine <=> 4-Amino-4-deoxychorismate + L-Glutamate (R01716, EC 2.6.1.85). Catalysed by para-aminobenzoate synthetase component I: pabB (N175_07830).
- 4-Amino-4-deoxychorismate => 4-Aminobenzoate. 4-Amino-4-deoxychorismate <=> 4-Aminobenzoate + Pyruvate (R05553, EC 4.1.3.38). Catalysed by 4-amino-4-deoxychorismate lyase: N175_05895.

Modules complete in this genome
- PreQ1 biosynthesis, GTP => 7-Aminomethyl-7-deazaguanine (M00988)
